Nucleotide interconversion in Staphylococcus aureus subsp aureus TCH60
Subsystem of AGORA2 Staphylococcus aureus subsp aureus TCH60, a genome-scale metabolic model of Staphylococcus aureus subsp aureus TCH60, version 2.01. It holds 67 reactions and 30 genes.

- 2,3-cyclic UMP(1-) + H2O => 3-UMP(2-) + H+ in the cytosol. 2,3-Cyclic UMP 3-nucleotidohydrolase (EC 3.1.4.16), encoded by HMPREF0772_RS11730 or HMPREF0772_RS01895.
- 2,3-Cyclic CMP + H2O => 3-cmp + H+ in the cytosol. 2,3-Cyclic CMP 3-nucleotidohydrolase (EC 3.1.4.16), encoded by HMPREF0772_RS11730 or HMPREF0772_RS01895.
- 2,3-Cyclic AMP + H2O => 3-AMP(2-) + H+ in the cytosol. 2,3-Cyclic AMP 3-nucleotidohydrolase (EC 3.1.4.16), encoded by HMPREF0772_RS01895 or HMPREF0772_RS11730.
- 2,3-Cyclic GMP + H2O => 3-GMP + H+ in the cytosol. 2,3-Cyclic GMP 3-nucleotidohydrolase (EC 3.1.4.16), encoded by HMPREF0772_RS01895 or HMPREF0772_RS11730.
- AMP + ATP <=> 2 ADP in the cytosol. Adenylate Kinase (EC 2.7.4.3), encoded by 548473.6.944_17.peg.
- AMP + triphosphate(5-) <=> ADP + Diphosphate in the cytosol. adenylate kinase (Inorganic triphosphate) (EC 2.7.4.3), encoded by HMPREF0772_RS05070.
- AMP + GTP <=> ADP + GDP in the cytosol. Adentylate Kinase (GTP) (EC 2.7.4.10, 2.7.4.4), encoded by 548473.6.944_17.peg.
- ATP => 3,5-cyclic AMP(1-) + Diphosphate in the cytosol. Adenylate Cyclase (EC 4.6.1.1), encoded by HMPREF0772_RS11840 or HMPREF0772_RS11840.
- ADPribose + H2O => AMP + 2 H+ + alpha-D-Ribose 5-phosphate in the cytosol. ADPribose Diphosphatase (EC 3.6.1.13), encoded by HMPREF0772_RS08805.
- H2O + adenosine 3,5-bismonophosphate(4-) => AMP + phosphate in the cytosol. 3, 5-Bisphosphate Nucleotidase (EC 3.1.3.7, 3.1.3.97), no gene assigned.
- ATP + Cytidine => ADP + CMP + H+ in the cytosol. ATPcytidine 5-Phosphotransferase (EC 2.7.1.213, 2.7.1.48), encoded by HMPREF0772_RS08230.
- Cytidine + GTP => CMP + GDP + H+ in the cytosol. cytidine kinase (GTP) (EC 2.7.1.213, 2.7.1.48), encoded by HMPREF0772_RS08230.
- ATP + CMP <=> ADP + CDP in the cytosol. Cytidylate Kinase (CMP) (EC 2.7.4.14, 2.7.4.25), encoded by HMPREF0772_RS09240.
- AMP + CTP <=> ADP + CDP in the cytosol. adenylate kinase (CTP), encoded by 548473.6.944_17.peg.
- ATP + CDP <=> ADP + CTP in the cytosol. Nucleoside-Diphosphate Kinase (ATP:CDP) (EC 2.7.4.6), encoded by HMPREF0772_RS09300.
- CTP + Reduced thioredoxin => dCTP + H2O + Oxidized thioredoxin in the cytosol. ribonucleoside-triphosphate reductase (CTP) (EC 1.17.4.2), encoded by HMPREF0772_RS03005.
- AMP + dCTP <=> ADP + dCDP in the cytosol. adenylate kinase (dCTP), encoded by 548473.6.944_17.peg.
- ATP + dCMP <=> ADP + dCDP in the cytosol. Cytidylate Kinase (dCMP) (EC 2.7.4.13, 2.7.4.14, 2.7.4.25), encoded by HMPREF0772_RS09240.
- ATP + dCDP <=> ADP + dCTP in the cytosol. Nucleoside-Diphosphate Kinase (ATP:dCDP) (EC 2.7.4.6), encoded by HMPREF0772_RS09300.
- CDP + Reduced thioredoxin => dCDP + H2O + Oxidized thioredoxin in the cytosol. Ribonucleoside-Diphosphate Reductase (CDP) (EC 1.17.4.1), encoded by HMPREF0772_RS12920 and HMPREF0772_RS12910 and HMPREF0772_RS12915.
- ATP + Deoxyuridine => ADP + dUMP + H+ in the cytosol. Deoxyuridine Kinase (ATP:Deoxyuridine) (EC 2.7.1.145, 2.7.1.21), encoded by HMPREF0772_RS05645.
- dUMP + 5,10-Methylenetetrahydrofolate => 7,8-Dihydrofolate + dTMP in the cytosol. Thymidylate Synthase (EC 2.1.1.45), encoded by 548473.6.1736_20.peg.
- ATP + dTMP => ADP + dTDP in the cytosol. DTMP Kinase (EC 2.7.4.12, 2.7.4.13, 2.7.4.9), encoded by HMPREF0772_RS00280.
- AMP + dTTP <=> ADP + dTDP in the cytosol. adenylate kinase (dTTP), encoded by 548473.6.944_17.peg.
- ATP + dTDP <=> ADP + dTTP in the cytosol. Nucleoside-Diphosphate Kinase (ATP:dTDP) (EC 2.7.4.6), encoded by HMPREF0772_RS09300.
- Deoxyuridine + phosphate <=> 2-Deoxy-D-ribose 1-phosphate + uracil in the cytosol. Deoxyuridine Phosphorylase (EC 2.4.2.1, 2.4.2.2, 2.4.2.3, 2.4.2.4), encoded by (HMPREF0772_RS05540 or HMPREF0772_RS01940) or HMPREF0772_RS05555.
- H2O + Inosine => Hypoxanthine + D-ribose in the cytosol. Inosine hydrolase (EC 3.2.2.8), encoded by HMPREF0772_RS01425.
- ATP + GDP <=> ADP + GTP in the cytosol. Nucleoside-Diphosphate Kinase (ATP:GDP) (EC 2.7.4.6), encoded by HMPREF0772_RS09300.
- ATP + UDP <=> ADP + UTP in the cytosol. Nucleoside-Diphosphate Kinase (ATP:UDP) (EC 2.7.4.6), encoded by 548473.6.1695_16.peg.
- ATP + Ammonium + UTP => ADP + CTP + 2 H+ + phosphate in the cytosol. CTP Synthase (NH3) (EC 6.3.4.2), encoded by HMPREF0772_RS05600.
- Cytidine + UTP => CMP + H+ + UDP in the cytosol. UTPcytidine 5-phosphotransferase (EC 2.7.1.48), encoded by HMPREF0772_RS08230.
- Reduced thioredoxin + UTP => dUTP + H2O + Oxidized thioredoxin in the cytosol. ribonucleoside-triphosphate reductase (UTP) (EC 1.17.4.2), encoded by HMPREF0772_RS03005.
- AMP + dUTP <=> ADP + dUDP in the cytosol. adenylate kinase (dUTP), encoded by 548473.6.944_17.peg.
- ATP + dUDP <=> ADP + dUTP in the cytosol. Nucleoside-Diphosphate Kinase (ATP:dUDP) (EC 2.7.4.6), encoded by HMPREF0772_RS09300.
- AMP + UTP <=> ADP + UDP in the cytosol. Uridine triphosphate:AMP phosphotransferase (EC 2.7.4.10), encoded by 548473.6.944_17.peg.
- AMP + H2O => Adenosine + phosphate in the cytosol. 5-Nucleotidase (AMP) (EC 3.1.3.5), encoded by HMPREF0772_RS02340.
- Adenosine + phosphate <=> Adenine + alpha-D-Ribose 1-phosphate in the cytosol. Purine-Nucleoside Phosphorylase (Adenosine) (EC 2.4.2.1), encoded by HMPREF0772_RS05540 or HMPREF0772_RS01940.
- phosphate + xanthosine <=> alpha-D-Ribose 1-phosphate + Xanthine in the cytosol. Purine-Nucleoside Phosphorylase (Xanthosine) (EC 2.4.2.-, 2.4.2.1), encoded by HMPREF0772_RS01940 or HMPREF0772_RS05540.
- ADP + Reduced thioredoxin => dADP + H2O + Oxidized thioredoxin in the cytosol. Ribonucleoside-Diphosphate Reductase (ADP) (EC 1.17.4.1), encoded by HMPREF0772_RS12910 and HMPREF0772_RS12915 and HMPREF0772_RS12920.
- AMP + dATP <=> ADP + dADP in the cytosol. adenylate kinase (dATP), encoded by 548473.6.944_17.peg.
- dATP + GMP <=> dADP + GDP in the cytosol. guanylate kinase (GMPdATP) (EC 2.7.4.8), encoded by HMPREF0772_RS10730.
- ATP + dADP <=> ADP + dATP in the cytosol. Nucleoside-Diphosphate Kinase (ATP:dADP) (EC 2.7.4.6), encoded by HMPREF0772_RS09300.
- ATP + dAMP(2-) <=> ADP + dADP in the cytosol. ATP:AMP Phosphotransferase Ec:2.7.4.11, encoded by HMPREF0772_RS05070.
- GDP + Reduced thioredoxin => dGDP + H2O + Oxidized thioredoxin in the cytosol. Ribonucleoside-Diphosphate Reductase (GDP) (EC 1.17.4.1), encoded by HMPREF0772_RS12910 and HMPREF0772_RS12915 and HMPREF0772_RS12920.
- AMP + dGTP <=> ADP + dGDP in the cytosol. adenylate kinase (dGTP), encoded by 548473.6.944_17.peg.
- ATP + dGMP <=> ADP + dGDP in the cytosol. Deoxyguanylate Kinase (dGMP:ATP) (EC 2.7.4.12, 2.7.4.13, 2.7.4.8), encoded by HMPREF0772_RS10730.
- ATP + dGDP <=> ADP + dGTP in the cytosol. Nucleoside-Diphosphate Kinase (ATP:dGDP) (EC 2.7.4.6), encoded by HMPREF0772_RS09300.
- Reduced thioredoxin + UDP => dUDP + H2O + Oxidized thioredoxin in the cytosol. Ribonucleoside-Diphosphate Reductase (UDP) (EC 1.17.4.1), encoded by HMPREF0772_RS12920 and HMPREF0772_RS12910 and HMPREF0772_RS12915.
- ATP + Reduced thioredoxin => dATP + H2O + Oxidized thioredoxin in the cytosol. ribonucleoside-triphosphate reductase (ATP) (EC 1.17.4.2), encoded by HMPREF0772_RS03005.
- GTP + Reduced thioredoxin => dGTP + H2O + Oxidized thioredoxin in the cytosol. ribonucleoside-triphosphate reductase (GTP) (EC 1.17.4.2), encoded by HMPREF0772_RS03005.
- ATP + Thymidine => ADP + dTMP + H+ in the cytosol. Thymidine Kinase (ATP:Thymidine) (EC 2.7.1.145, 2.7.1.21), encoded by HMPREF0772_RS05645.
- ATP + UMP => ADP + UDP in the cytosol. uridylate kinase (UMP) (EC 2.7.4.22), no gene assigned.
- L-aspartate + GTP + IMP => N6-(1,2-Dicarboxyethyl)-AMP + GDP + 2 H+ + phosphate in the cytosol. Adenylosuccinate Synthase (EC 6.3.4.4), encoded by 548473.6.441.peg.
- Cytidine + ITP(3-) => CMP + H+ + IDP(3-) in the cytosol. ITPcytidine 5-phosphotransferase (EC 2.7.4.14), encoded by HMPREF0772_RS09240.
- ATP + IDP(3-) <=> ADP + ITP(3-) in the cytosol. Nucleoside-Diphosphate Kinase (ATP:IDP) (EC 2.7.4.6), encoded by HMPREF0772_RS09300.
- ATP + 2-deoxyadenosine => ADP + dAMP(2-) + H+ in the cytosol. Deoxyadenosine Kinase (EC 2.7.1.145, 2.7.1.74, 2.7.1.76), encoded by (HMPREF0772_RS13835 or HMPREF0772_RS13830) and (HMPREF0772_RS13835 or HMPREF0772_RS13830).
- dAMP(2-) + H2O => 2-deoxyadenosine + phosphate in the cytosol. 5-Nucleotidase (dAMP) (EC 3.1.3.5, 3.1.3.89), encoded by HMPREF0772_RS02340.
- ATP + GMP <=> ADP + GDP in the cytosol. Guanylate Kinase (GMP:ATP) (EC 2.7.4.8), encoded by HMPREF0772_RS10730.
- GMP + 2 H+ + NADPH => IMP + NADP+ + Ammonium in the cytosol. GMP Reductase (EC 1.7.1.7), encoded by 548473.6.1825.peg.
- H2O + IMP + NAD+ => H+ + NADH + Xanthosine 5-phosphate in the cytosol. IMP Dehydrogenase (EC 1.1.1.205), encoded by HMPREF0772_RS00630.
- ATP + L-glutamine + H2O + Xanthosine 5-phosphate => AMP + L-glutamate + GMP + 2 H+ + Diphosphate in the cytosol. GMP Synthase (EC 6.3.5.2), encoded by 548473.6.101_17.peg.
- GMP + H2O => Guanosine + phosphate in the cytosol. 5-Nucleotidase (GMP) (EC 3.1.3.5), encoded by HMPREF0772_RS02340.
- Guanosine + H2O => Guanine + D-ribose in the cytosol. Guanosine ribohydrolase (EC 3.2.2.1), encoded by HMPREF0772_RS01425.
- H2O + Xanthosine 5-phosphate => phosphate + xanthosine in the cytosol. 5-Nucleotidase (XMP) (EC 3.1.3.5), encoded by HMPREF0772_RS02340.
- H2O + xanthosine => D-ribose + Xanthine in the cytosol. Xanthosine hydrolase (EC 3.2.2.8), encoded by HMPREF0772_RS01425.
- dGMP + H2O => Deoxyguanosine + phosphate in the cytosol. 5-Nucleotidase (dGMP) (EC 3.1.3.5, 3.1.3.89), encoded by HMPREF0772_RS02340.
- ATP + Deoxyguanosine => ADP + dGMP + H+ in the cytosol. ATP:Deoxyguanosine 5-Phosphotransferase (EC 2.7.1.113), encoded by (HMPREF0772_RS13830 or HMPREF0772_RS13835) and (HMPREF0772_RS13835 or HMPREF0772_RS13830).

Genes: HMPREF0772_RS11730, HMPREF0772_RS01895, 548473.6.944_17.peg, HMPREF0772_RS05070, HMPREF0772_RS11840, HMPREF0772_RS08805, 548473.6.441.peg, HMPREF0772_RS05600, HMPREF0772_RS08230, HMPREF0772_RS09240, HMPREF0772_RS13835, HMPREF0772_RS13830, HMPREF0772_RS10730, HMPREF0772_RS00280, HMPREF0772_RS05645, HMPREF0772_RS05540, HMPREF0772_RS01940, HMPREF0772_RS05555, 548473.6.1825.peg, 548473.6.101_17.peg, HMPREF0772_RS01425, HMPREF0772_RS00630, HMPREF0772_RS09300, 548473.6.1695_16.peg, HMPREF0772_RS02340, HMPREF0772_RS12910, HMPREF0772_RS12915, HMPREF0772_RS12920, HMPREF0772_RS03005, 548473.6.1736_20.peg